iEco1345_Sakai (cslavenc/allofbiologyateth): Nitrogen Metabolism
Organism: an organism or community that the file does not name
12 reactions and 13 genes.

- H2O + O2 + Dopamine -> 3,4-Dihydroxyphenylacetaldehyde + Ammonium + Hydrogen peroxide in the periplasm. 4-(2-Aminoethyl)-1,2-benzenediol:oxygen oxidoreductase(deaminating)(flavin-containing) (EC 1.4.3.6), encoded by NONE.
- H2O + Allantoin -> H+ + Allantoate in the cytosol. allantoinase (EC 3.5.2.5), encoded by NONE.
- Bicarbonate + 3 H+ + Cyanate -> 2 CO2 + Ammonium in the cytosol. Cyanate aminohydrolase, encoded by ECs3692.
- H+ + NADH + 2 Nitric oxide -> NAD+ + Nitrous oxide + H2O in the cytosol. NADH:flavorubredoxin oxidoreductase, encoded by NONE.
- Ubiquinol-8 [cytosol] + Nitrate [periplasm] -> H2O [periplasm] + Nitrite [periplasm] + Ubiquinone-8 [cytosol]. Nitrate reductase (Ubiquinol-8) (EC 1.7.99.4), encoded by ECs3091 and ECs3092 and ECs3093 and ECs3094 and ECs3095.
- 3 Ubiquinol-8 [cytosol] + Nitrite [periplasm] + 2 H+ [periplasm] -> 3 Ubiquinone-8 [cytosol] + Ammonium [periplasm] + 2 H2O [periplasm]. nitrite Reductase (Ubiquinole-8, periplasm), encoded by ECs5052 and ECs5053 and ECs5054 and ECs5055.
- 3 Menaquinol 8 [cytosol] + Nitrite [periplasm] + 2 H+ [periplasm] -> Ammonium [periplasm] + 3 Menaquinone 8 [cytosol] + 2 H2O [periplasm]. nitrite Reductase (Menaquinole-8, periplasm), encoded by ECs5052 and ECs5053 and ECs5054 and ECs5055.
- Menaquinol 8 [cytosol] + Nitrate [periplasm] -> H2O [periplasm] + Menaquinone 8 [cytosol] + Nitrite [periplasm]. Nitrate reductase (Menaquinol-8) (periplasm) (EC 1.7.99.4), encoded by ECs3091 and ECs3092 and ECs3095.
- NADH + 2 O2 + 2 Nitric oxide -> H+ + NAD+ + 2 Nitrate in the cytosol. nitric oxide dioxygenase (EC 1.14.12.17), encoded by ECs3418.
- NADPH + 2 Nitric oxide + 2 O2 -> H+ + NADP+ + 2 Nitrate in the cytosol. nitric oxide dioxygenase (EC 1.14.12.17), encoded by ECs3418.
- H2O + Tyramine + O2 -> Ammonium + Hydrogen peroxide + 4-Hydroxyphenylacetaldehyde in the periplasm. Tyramine:oxygen oxidoreductase(deaminating)(flavin-containing) (periplasm) (EC 1.4.3.6), encoded by NONE.
- H2O + (-)-Ureidoglycolate + 2 H+ -> CO2 + 2 Ammonium + Glyoxylate in the cytosol. Ureidoglycolate hydrolase (EC 3.5.3.19), encoded by ECs4206.

Genes: NONE, ECs3692, ECs3091, ECs3092, ECs3093, ECs3094, ECs3095, ECs3418, ECs5052, ECs5053, ECs5054, ECs5055, ECs4206